S62_minglc_871_04-11-2021 (andreas-wagner-uzh/community-assembly-2022): Benzoate degradation
Organism: an organism or community that the file does not name
14 reactions.
The model file names no subsystems; reactions are grouped by the subsystem or pathway that their identifiers have in BiGG, VMH, KEGG or MetaCyc, so a group may be only a fragment of its pathway.

1. (S)-3-Hydroxybutanoyl-CoA:NADP+ oxidoreductase
   NADP + 3hbcoa -> NADPH + H+ + aacoa  (cytosol)

2. 2-Hydroxy-2-hydropyrone-4,6-dicarboxylate:NADP+ 6-oxidoreductase
   NADP + 2-Hydroxy-2-hydropyrone-4,6-dicarboxylate -> NADPH + H+ + 2-Pyrone-4,6-dicarboxylate  (cytosol)

3. (S)-5-oxo-2,5-dihydrofuran-2-acetate delta3-delat2-isomerase
   (+)-Muconolactone <-> 3-oxoadipate-enol-lactone  (cytosol)

4. 4-hydroxybenzoate,NAD(P)H:oxygen oxidoreductase (3-hydroxylating)
   NADH + O2 + H+ + 4hbz -> H2O + NAD + Protocatechuate  (cytosol)

5. Protocatechuate carboxy-lyase
   Protocatechuate <-> CO2 + Catechol  (cytosol)

6. Catechol:oxygen 2,3-oxidoreductase(decyclizing)
   O2 + Catechol -> 2-Hydroxymuconic semialdehyde  (cytosol)

7. Catechol:oxygen 1,2-oxidoreductase(decyclizing)
   O2 + Catechol -> cis,cis-Muconate  (cytosol)

8. Protocatechuate:oxygen 3,4-oxidoreductase (decyclizing)
   O2 + Protocatechuate -> 3-Carboxy-cis,cis-muconate  (cytosol)

9. 2-Carboxy-2,5-dihydro-5-oxofuran-2-acetate lyase (decyclizing)
   4-Carboxymuconolactone <-> 3-Carboxy-cis,cis-muconate  (cytosol)

10. rxn01190
   NADH + O2 + H+ + Protocatechuate -> H2O + NAD + CO2 + Hydroxyquinol  (cytosol)

11. 4-Oxalocrotonate carboxy-lyase
   4-Oxalocrotonate -> CO2 + op4en  (cytosol)

12. 2,3-Dihydroxybenzoate carboxy-lyase
   23dhb -> CO2 + Catechol  (cytosol)

13. 3-hydroxybenzoate,NADH:oxygen oxidoreductase (6-hydroxylating)
   NADH + O2 + H+ + 3-Hydroxybenzoate -> H2O + NAD + Gentisate  (cytosol)

14. cis-1,2-dihydroxycyclohexa-3,5-diene-1-carboxylate:NAD+
   NAD + cis-1,2-dihydroxybenzoate -> NADH + CO2 + H+ + Catechol  (cytosol)